Reactions with no subsystem in Mycobacterium abscessus 5S 0421
Subsystem of AGORA2 Mycobacterium abscessus 5S 0421, a genome-scale metabolic model of Mycobacterium abscessus 5S 0421, version 2.01. It holds 1 reaction.

1. bio1
   0.0079397 10-Formyltetrahydrofolate + 0.0079397 2-Demethylmenaquinone 8 + 0.0079397 5-Methyltetrahydrofolate + 0.0079397 acyl carrier protein + 0.0018061 Peptidoglycan polymer (n subunits) + 0.0079397 Adenosylcobalamin + 0.0018061 Anteisoheptadecanoyllipoteichoic acid (n=24), linked, unsubstituted + 0.0018061 Anteisoheptadecanoyllipoteichoic acid (n=24), linked, N-acetyl-D-glucosamine + 0.0018061 Anteisoheptadecanoyllipoteichoic acid (n=24), linked, D-alanine substituted + 0.0018061 Anteisoheptadecanoyllipoteichoic acid (n=24), linked, glucose substituted + 0.26756 L-alanine + 0.0079397 S-Adenosyl-L-methionine + 0.1934 L-arginine + 0.14833 L-asparagine + 0.14833 L-aspartate + 41.2914 ATP + 0.0079397 calcium(2+) + 0.0079397 Chloride + 0.0085871 cardiolipin (tetraoctadecanoyl, n-C18:0) + 0.0085871 cardiolipin (14-methyl-hexadecanoyl, anteiso-C17) + 0.0085871 cardiolipin (15-methyl-hexadecanoyl, iso-C17) + 0.0079397 CoA + 0.0079397 Co2+ + 0.026124 CTP + 0.0079397 Cu2+ + 0.056954 L-cysteine + 0.009673 dATP + 0.017196 dCTP + 0.017196 dGTP + DNA replication + 0.009673 dTTP + 0.0079397 FAD + 0.0079397 Fe2+ + 0.0079397 Fe3+ + 0.261 L-glutamine + 0.261 L-glutamate + 0.40933 Glycine + 0.0018061 glycerol teichoic acid (n=45), linked, unsubstituted + 0.0018061 glycerol teichoic acid (n=45), linked, D-ala substituted + 0.0018061 glycerol teichoic acid (n=45), linked, glucose substituted + 0.0079397 Reduced glutathione + 0.042403 GTP + 41.257 H+ + 0.081948 L-histidine + 0.0018061 Isoheptadecanoyllipoteichoic acid (n=24), linked, unsubstituted + 0.0018061 Isoheptadecanoyllipoteichoic acid (n=24), linked, N-acetyl-D-glucosamine + 0.0018061 Isoheptadecanoyllipoteichoic acid (n=24), linked, D-alanine substituted + 0.0018061 Isoheptadecanoyllipoteichoic acid (n=24), linked, glucose substituted + 0.27043 L-isoleucine + 0.0079397 potassium + 0.34746 L-leucine + 0.3237 L-lysine + 0.1135 L-methionine + 0.0079397 magnesium + 0.0079397 Mn2+ + 0.0079397 Menaquinone 8 + 0.0079397 NAD+ + 0.0079397 NADP+ + 0.0085871 phosphatidylethanolamine (dioctadecanoyl, n-C18:0) + 0.0085871 Phosphatidylethanolamine (14-methyl-hexadecanoyl, anteiso-C17) + 0.0085871 Phosphatidylethanolamine (15-methyl-hexadecanoyl, iso-C17) + 0.0085871 Phosphatidylglycerol (dioctadecanoyl, n-C18:0) + 0.0085871 Phosphatidylglycerol (14-methyl-hexadecanoyl, anteiso-C17) + 0.0085871 Phosphatidylglycerol (15-methyl-hexadecanoyl, iso-C17) + 0.17619 L-phenylalanine + 0.0079397 Protoheme + 0.16103 L-proline + Protein biosynthesis + 0.0079397 Putrescine + 0.0079397 Pyridoxal 5-phosphate + 0.0079397 Ubiquinone-8 + 0.0079397 Riboflavin + RNA transcription + 0.21675 L-serine + 0.0079397 Siroheme + 0.0079397 sulfate + 0.0079397 Spermidine + 0.0018061 Stearoyllipoteichoic acid (n=24), linked, unsubstituted + 0.0018061 Stearoyllipoteichoic acid (n=24), linked, N-acetyl-D-glucosamine + 0.0018061 Stearoyllipoteichoic acid (n=24), linked, D-alanine substituted + 0.0018061 Stearoyllipoteichoic acid (n=24), linked, glucose substituted + 0.0018061 minor teichoic acid (acetylgalactosamine glucose phosphate, n=30) + 0.0079397 5,6,7,8-Tetrahydrofolate + 0.0079397 Thiamine diphosphate + 0.18684 L-threonine + 0.054496 L-tryptophan + 0.11104 L-tyrosine + 0.0018061 Undecaprenyl diphosphate + 0.028225 UTP + 0.30772 L-valine + 0.0079397 Zinc → 0.0072242 Peptidoglycan polymer (n-1 subunits) + 41.257 ADP + 0.0079397 apoprotein + Produced biomass + 0.0079397 Cobinamide + 0.0079397 5,6-Dimethylbenzimidazole + 45.354 H2O + 41.2491 phosphate + 0.18488 Diphosphate  (cytoplasm)